Path2Models BMID000000141666: Riboflavin metabolism
Organism: Acetobacter pasteurianus IFO 3283-01-42C
14 reactions and 16 genes.
The model assigns no subsystems; reactions are grouped by the KEGG pathway of their KEGG reaction, so a group may be only a fragment of its pathway. Arrows are two-way because the pipeline did not curate directions.

reaction | equation | compartment | EC | gene rule | PMID
MNXR55426_i: ATP:FMN adenylyltransferase | H(+) + ATP + flavin mononucleotide <-> diphosphate(3-) + FAD | intracellular | 2.7.7.2 | APA42C_07370 or MetaCyc_GI0T_737_MONOMER | -
MNXR2835_i: GTP 7,8-8,9-dihydrolase (diphosphate-forming) | 3 H2O + GTP <-> 2 H(+) + diphosphate(3-) + formate + 2,5-diamino-4-hydroxy-6-(5-phosphonatoribosylamino)pyrimidine(3-) | intracellular | 3.5.4.25 | APA42C_18560 or MetaCyc_GI0T_1858_MONOMER | -
MNXR1583_i: 2,5-Diamino-6-hydroxy-4-(5-phosphoribosylamino)-pyrimidine 2-aminohydrolase | H(+) + H2O + 2,5-diamino-4-hydroxy-6-(5-phosphonatoribosylamino)pyrimidine(3-) <-> NH4(+) + 5-amino-6-(5-phospho-D-ribosylamino)uracil | intracellular | 3.5.4.26 | APA42C_18580 or MetaCyc_GI0T_1860_MONOMER | -
MNXR745_i: 5-amino-6-(5-phosphoribitylamino)uracil:NADP+ 1'-oxidoreductase | H(+) + 5-amino-6-(5-phospho-D-ribosylamino)uracil + NADPH <-> 5-amino-6-(5-phospho-D-ribitylamino)uracil + NADP(+) | intracellular | 1.1.1.193 | APA42C_18580 or MetaCyc_GI0T_1860_MONOMER | -
MNXR4352_i: R07280 | 5-amino-6-(D-ribitylamino)uracil + phosphate <-> 5-amino-6-(5-phospho-D-ribitylamino)uracil + H2O | intracellular | 3.1.3.- | - | -
MNXR55424_i: FMNH2:NADP+ oxidoreductase | 2 H(+) + flavin mononucleotide + NADPH <-> FMNH2 + NADP(+) | intracellular | 1.5.1.-, 1.5.1.29, 1.5.1.38, 1.5.1.39 | - | -
MNXR18583_i: R09083 | 5,6-dimethylbenzimidazole + H2O + D-erythrose 4-phosphate(2-) <-> FMNH2 + dioxygen | intracellular | 1.14.99.40 | APA42C_22470 | -
MNXR55427_i: FMNH2:NAD+ oxidoreductase | 2 H(+) + NADH(2-) + flavin mononucleotide <-> FMNH2 + NAD(+) | intracellular | 1.5.1.-, 1.5.1.29, 1.5.1.39, 1.5.1.41, 1.5.1.42 | MetaCyc_GI0T_2889_MONOMER or MetaCyc_GI0T_857_MONOMER or MetaCyc_GI0T_1318_MONOMER | -
MNXR55201_i: D-ribulose 5-phosphate formate-lyase (L-3,4-dihydroxybutan-2-one 4-phosphate-forming) | H(+) + 1-deoxy-L-glycero-tetrulose 4-phosphate + formate <-> D-ribulose 5-phosphate(2-) | intracellular | 4.1.99.12 | APA42C_18560 or MetaCyc_GI0T_1858_MONOMER | -
MNXR54973_i: riboflavin-5-phosphate phosphohydrolase (acid optimum) | H2O + flavin mononucleotide <-> riboflavin + phosphate | intracellular | 3.1.3.-, 3.1.3.2 | APA42C_03230 or APA42C_15150 | -
MNXR55877_i: ATP:riboflavin 5'-phosphotransferase | H(+) + flavin mononucleotide + ADP <-> riboflavin + ATP | intracellular | 2.7.1.26 | APA42C_07370 or MetaCyc_GI0T_737_MONOMER | -
MNXR4584_i: 6,7-Dimethyl-8-(1-D-ribityl)lumazine:6,7-dimethyl-8-(1-D-ribityl)lumazine 2,3-butanediyltransferase | H(+) + riboflavin + 5-amino-6-(D-ribitylamino)uracil <-> H(+) + 2 6,7-dimethyl-8-(1-D-ribityl)lumazine | intracellular | 2.5.1.9 | APA42C_18570 or MetaCyc_GI0T_1859_MONOMER | -
MNXR55878_i: 5-amino-6-(D-ribitylamino)uracil butanedionetransferase | H(+) + 6,7-dimethyl-8-(1-D-ribityl)lumazine + 2 H2O + phosphate <-> H(+) + 1-deoxy-L-glycero-tetrulose 4-phosphate + 5-amino-6-(D-ribitylamino)uracil | intracellular | 2.5.1.78, 2.5.1.9 | APA42C_18550 or MetaCyc_GI0T_1857_MONOMER | -
MNXR57281_i: CTP:riboflavin 5'-phosphotransferase | H(+) + CDP + flavin mononucleotide <-> riboflavin + CTP(3-) | intracellular | 2.7.1.161 | APA42C_07370 | -